Pyrimidine synthesis in Neisseria elongata subsp. glycolytica ATCC 29315
Subsystem of AGORA 1.03 Neisseria elongata subsp. glycolytica ATCC 29315, a genome-scale metabolic model of Neisseria elongata subsp. glycolytica ATCC 29315. It holds 12 reactions and 17 genes.

1. Carbamoyl-Phosphate Synthase (Glutamine-Hydrolysing), EC 6.3.5.5
   2 ATP + L-glutamine + H2O + Bicarbonate → 2 ADP + Carbamoyl phosphate + L-glutamate(1-) + 2 H+ + phosphate  (cytosol)
   Genes: 546263.3.peg.1275 or 546263.3.peg.294

2. aspartate carbamoyltransferase, EC 2.1.3.2
   L-aspartate(1-) + Carbamoyl phosphate → N-Carbamoyl-L-aspartate + H+ + phosphate  (cytosol)
   Genes: 546263.3.peg.950

3. Dihydroorotase, EC 3.5.2.3
   (S)-dihydroorotate + H2O ⇌ N-Carbamoyl-L-aspartate + H+  (cytosol)
   Genes: 546263.3.peg.2123

4. CTP Synthase (Glutamine), EC 6.3.4.2
   ATP + L-glutamine + H2O + UTP → ADP + CTP + L-glutamate(1-) + 2 H+ + phosphate  (cytosol)
   Genes: 546263.3.peg.679

5. dihydoorotic acid dehydrogenase (quinone8)
   (S)-dihydroorotate + Ubiquinone-8 → Orotate + Ubiquinol-8  (cytosol)
   Genes: g.2182.peg.2553

6. Orotidine-5-phosphate pyrophosphate phosphoribosyltransferase
   Orotate + 5-Phospho-alpha-D-ribose 1-diphosphate → Orotidine 5-phosphate + Diphosphate  (cytosol)
   Genes: 546263.3.peg.885

7. Orotidine-5-Phosphate Decarboxylase, EC 4.1.1.23
   H+ + Orotidine 5-phosphate → CO2 + UMP  (cytosol)
   Genes: 546263.3.peg.985

8. dihydroorotic acid (menaquinone-8)
   (S)-dihydroorotate + Menaquinone 8 → Menaquinol 8 + Orotate  (cytosol)
   Genes: g.2182.peg.2553

9. Fumarate dependent DHORD, EC 1.3.98.1
   (S)-dihydroorotate + Fumarate → Orotate + Succinate  (cytosol)
   Genes: 546263.3.peg.56

10. thymidine kinase GTPThymidine
   GTP + Thymidine → dTMP + GDP + H+  (cytosol)

11. Uridine Kinase (ATP:Uridine), EC 2.7.1.213, 2.7.1.48
   ATP + Uridine → ADP + H+ + UMP  (cytosol)

12. yUMP synthetase
   alpha-D-Ribose 5-phosphate + uracil ⇌ H2O + Pseudouridine 5-phosphate  (cytosol)
   Genes: ((g.2182.peg.971 or g.2182.peg.2159) and g.2182.peg.1107) or (g.2182.peg.2017 and g.2182.peg.208 and g.2182.peg.2190 and g.2182.peg.350 and unknown gene and g.2182.peg.121)

Genes: 546263.3.peg.950, 546263.3.peg.1275, 546263.3.peg.294, 546263.3.peg.679, g.2182.peg.2553, 546263.3.peg.56, 546263.3.peg.2123, 546263.3.peg.985, 546263.3.peg.885, g.2182.peg.971, g.2182.peg.2159, g.2182.peg.1107, g.2182.peg.2017, g.2182.peg.208, g.2182.peg.2190, g.2182.peg.350, g.2182.peg.121